One subsystem of P. fluorescens SBW25 genome-scale model (Fxe/biomodels), a genome-scale metabolic model of an organism or community that the file does not name: 60 reactions.

1. fatty oxidation complex alpha subunit, EC 5.1.2.3
   (S)-3-hydroxybutanoyl-CoA ⇌ 3-hydroxybutyryl-CoA  (cytoplasm)

2. putative carboxyvinyl-carboxyphosphonate phosphorylmutase, EC 2.7.8.23
   1-carboxyvinyl carboxyphosphonate → 3-hydrohydroxyphosphorylpyruvate + CO2  (cytoplasm)

3. putative aldehyde dehydrogenase__putative aldehyde dehydrogenase__putative aldehyde dehydrogenase__putative aldehyde dehydrogenase__putative aldehyde dehydrogenase__putative aldehyde dehydrogenase__aldehyde dehydrogenase family protein__putative aldehyde dehydrogenase__putative fatty aldehyde dehydrogenase__putative aldehyde dehydrogenase__putative aldehyde dehydrogenase, EC 1.2.1.3
   1-octanal + H2O + NAD+ ⇌ H+ + NADH + octanoate  (cytoplasm)

4. catalase__catalase precursor__putative catalase__catalase HPII, EC 1.11.1.6
   2 H2O2 → 2 H2O + O2  (cytoplasm)

5. putative superoxide dismutase__superoxide dismutase [Mn], EC 1.15.1.1
   2 H+ + 2 O2- → H2O2 + O2  (cytoplasm)

6. putative 2-hydroxyhepta-2,4-diene-1,7-dioate isomerase, EC 5.3.3.-
   2-hydroxyhepta-2,4-dienedioate ⇌ 2-oxo-hept-3-ene-1,7-dioate  (cytoplasm)

7. putative alcohol dehydrogenase__probable alcohol dehydrogenase, EC 1.1.1.1
   2-methylbutanal + H+ + NADH ⇌ 2-methylbutanol + NAD+  (cytoplasm)

8. putative phosphoglycolate phosphatase__putative phosphoglycolate phosphatase__putative phosphoglycolate phosphatase, EC 3.1.3.18
   2-phosphoglycolate + H2O → glycolate + phosphate  (cytoplasm)

9. putative alcohol dehydrogenase__probable alcohol dehydrogenase, EC 1.1.1.1
   3-methylbutanal + H+ + NADH ⇌ isoamyl alcohol + NAD+  (cytoplasm)

10. putative alcohol dehydrogenase__probable alcohol dehydrogenase, EC 1.1.1.1
   3-methylthiopropanal + H+ + NADH ⇌ methionol + NAD+  (cytoplasm)

11. putative carboxymethylenebutenolidase, EC 3.1.1.45
   4-carboxymethylenebut-2-en-4-olide + H2O ⇌ 2-maleylacetate + 4-oxohex-2-enedioate  (cytoplasm)

12. Bifunctional; OPET decarboxylase+HHDD isomerase; HpcE/HpaG__putative 5-carboxymethyl-2-oxo-hex-3-ene-1,7- dioate decarboxylase, EC 4.1.1.68
   5-carboxy-2-oxohept-3-enedioate → 2-oxohept-3-enedioate + CO2  (cytoplasm)

13. 5-dehydro-4-deoxyglucarate dehydratase, EC 4.2.1.41
   5-keto-4-deoxy-D-glucarate → 2,5-dioxopentanoate + CO2 + H2O  (cytoplasm)

14. putative acyl carrier protein phosphodiesterase__acyl carrier protein phosphodiesterase, EC 3.1.4.14
   ACP + H2O ⇌ apo-[acp] + pantetheine 4'-phosphate  (cytoplasm)

15. nitrile hydratase (cobalt-containing), EC 4.2.1.84
   acrylonitrile + H2O ⇌ acrylamide  (cytoplasm)

16. putative amidase__putative amidase__putative amidase__putative amidase__putative amidase__putative amidase__Amidase, EC 3.5.1.4
   acrylamide + H2O ⇌ acrylate + ammonia + H+  (cytoplasm)

17. putative beta-hydroxylase, EC 1.14.99.-
   alpha-carotene + H+ + NADPH + O2 ⇌ H2O + NADP+ + zeinoxanthin  (cytoplasm)

18. putative enoyl-CoA hydratase/isomerase__putative enoyl-CoA hydratase/isomerase
   cis-dihydrodiol derivative of phenylacetyl-CoA + CoA + H2O ⇌ 3-hydroxyadipyl-CoA + acetyl-CoA + H+  (cytoplasm)

19. glutaconate CoA-transferase subunit B, EC 2.8.3.12
   (R)-2-hydroxyglutarate + acetyl-CoA ⇌ (R)-2-hydroxyglutaryl-CoA + acetate  (cytoplasm)

20. putative aldehyde dehydrogenase, EC 1.2.1.3
   acetaldehyde + H2O + NAD+ ⇌ acetate + H+ + NADH  (cytoplasm)

21. glutaconate CoA-transferase subunit B, EC 2.8.3.12
   acetyl-CoA + glutaconate ⇌ acetate + glutaconyl-CoA  (cytoplasm)

22. beta-ketoadipyl CoA thiolase, EC 2.3.1.174
   acetyl-CoA + succinyl-CoA → beta-ketoadipyl-CoA + CoA  (cytoplasm)

23. periplasmic beta-glucosidase precursor, EC 3.2.1.21
   coumarinic acid-beta-D-glucoside + H2O ⇌ beta-D-glucose + coumarinate  (cytoplasm)

24. periplasmic beta-glucosidase precursor, EC 3.2.1.21
   H2O + linamarin ⇌ acetone cyanohydrin + beta-D-glucose  (cytoplasm)

25. amylomaltase, EC 2.4.1.25
   maltose + maltotriose ⇌ beta-D-glucose + maltotetraose  (cytoplasm)

26. glycogen phosphorylase, EC 2.4.1.1
   maltotetraose + phosphate → alpha-D-glucose 1-phosphate + maltotriose  (cytoplasm)

27. putative cAMP phosphodiesterase, EC 3.1.4.-
   cyclic-AMP + H2O ⇌ AMP  (cytoplasm)

28. putative aminopeptidase N, EC 3.4.11.2
   Cys-Gly + H2O ⇌ glycine + L-cysteine  (cytoplasm)

29. 2-keto-4-hydroxyglutarate aldolase, EC 4.1.3.16
   D-4-hydroxy-2-keto-glutarate ⇌ glyoxylate + pyruvate  (cytoplasm)

30. D-cysteine desulfhydrase, EC 4.4.1.15
   D-cysteine + H2O ⇌ ammonia + hydrogen sulfide + pyruvate  (cytoplasm)

31. para-aminobenzoate synthase component I
   chorismate + L-glutamine ⇌ L-glutamate + p-aminobenzoate + pyruvate  (cytoplasm)

32. omega-amino acid--pyruvate aminotransferase, EC 2.6.1.18
   L-alanine + malonate semialdehyde ⇌ beta-alanine + pyruvate  (cytoplasm)

33. putative deoxyguanosinetriphosphate triphosphohydrolase, EC 3.1.5.1
   dGTP + H2O → deoxyguanosine + Inorganic triphosphate  (cytoplasm)

34. NudH / YgdP; dinucleoside pentaphosphate hydrolase, EC 3.6.1.-
   diadenosine pentaphosphate + H2O ⇌ ADP + ATP  (cytoplasm)

35. inositol monophosphatase, EC 3.1.3.25
   D-myo-inositol (3)-monophosphate + H2O ⇌ myo-inositol + phosphate  (cytoplasm)

36. myo-inositol 2-dehydrogenase, EC 1.1.1.18
   myo-inositol + NAD+ ⇌ 2-keto-myo-inositol + H+ + NADH  (cytoplasm)

37. ribosomal large subunit pseudouridine synthase C__tRNA pseudouridine synthase B__ribosomal large subunit pseudouridine synthase B__ribosomal large subunit pseudouridine synthase A__pseudouridylate synthase I, EC 4.2.1.70
   D-ribose-5-phosphate + uracil ⇌ H2O + pseudouridine 5'-phosphate  (cytoplasm)

38. 2,5-diketo-D-gluconic acid reductase B, EC 1.1.1.274
   ethyl-2-methylacetoacetate + H+ + NADPH ⇌ ethyl-(2R)-methyl-(3S)-hydroxybutanoate + NADP+  (cytoplasm)

39. peptide deformylase__peptide deformylase, EC 3.5.1.88
   formyl-L-methionyl peptide + H2O ⇌ formate + methionyl peptide  (cytoplasm)

40. putative gamma-butyrobetaine dioxygenase, EC 1.14.11.1
   alpha-ketoglutarate + gamma-butyrobetaine + O2 → CO2 + L-carnitine + succinate  (cytoplasm)

41. putative molybdopterin-guanine dinucleotide biosynthesis protein A
   GTP + molybdopterin ⇌ diphosphate + molybdopterin guanine dinucleotide  (cytoplasm)

42. carbonic anhydrase__carbonic anhydrase 1, EC 4.2.1.1
   H2CO3 ⇌ CO2 + H2O  (cytoplasm)

43. AtuC, geranyl-CoA carboxylase, EC 6.4.1.5
   ATP + geranoyl-coA + HCO3- → 3-(4-methylpent-3-en-1-yl)-pent-2-enedioyl-CoA + ADP + phosphate  (cytoplasm)

44. Carbonic anhydrase; bicarbonate reaction__Carbonic anhydrase; bicarbonate reaction, EC 4.2.1.1
   H+ + HCO3- ⇌ CO2 + H2O  (cytoplasm)

45. putative isochorismatase__hypothetical isochorismatase family protein__putative isochorismatase family protein__putative isochorismatase__putative isochorismatase, EC 3.3.2.1
   H2O + isochorismate → 2,3-dihydro-2,3-dihydroxybenzoate + pyruvate  (cytoplasm)

46. putative xanthine dehydrogenase large subunit, EC 1.1.1.20
   L-gulono-1,4-lactone + NADP+ ⇌ D-glucuronolactone + H+ + NADPH  (cytoplasm)

47. Malonate decarboxylase, EC 4.1.1.88
   H+ + malonate → acetate + CO2  (cytoplasm)

48. malonate-semialdehyde dehydrogenase__malonate-semialdehyde dehydrogenase, EC 1.2.1.18
   CoA + malonate semialdehyde + NAD+ → acetyl-CoA + CO2 + H+ + NADH  (cytoplasm)

49. putative morphinone reductase, EC 1.1.1.218
   morphine + NADP+ → H+ + morphinone + NADPH  (cytoplasm)

50. putative aldehyde dehydrogenase, EC 1.2.1.3
   H2O + N-acetyl-4-aminobutanal + NAD+ → H+ + N-acetyl-4-aminobutyrate + NADH  (cytoplasm)

51. FKBP-type peptidyl-prolyl cis-trans isomerase__peptidyl-prolyl cis-trans isomerase__peptidyl-prolyl cis-trans isomerase B__FKBP-type peptidyl-prolyl cis-trans isomerase__PpiA; peptidyl-prolyl cis-trans isomerase A__probable FKBP-type 16 kDa peptidyl-prolyl cis-trans isomerase__peptidyl-prolyl cis-trans isomerase, EC 5.2.1.8
   peptidylproline (omega = 180) ⇌ peptidylproline (omega = 0)  (cytoplasm)

52. bifunctional PutA protein, EC 1.5.1.12
   2 H2O + NAD+ + pyrroline-hydroxy-carboxylate ⇌ H+ + L-erythro-4-hydroxy-glutamate + NADH  (cytoplasm)

53. putative arsenate reductase
   dihydrolipoate + ribose-1-arsenate ⇌ arsenite + D-ribose + lipoate  (cytoplasm)

54. putative hydroxyacylglutathione hydrolase, EC 3.1.2.6
   H2O + S-lactoyl-glutathione ⇌ D-lactate + glutathione  (cytoplasm)

55. lactoylglutathione lyase, EC 4.4.1.5
   S-lactoyl-glutathione ⇌ glutathione + methylglyoxal  (cytoplasm)

56. putative tartrate dehydrogenase, EC 1.1.1.93
   NAD+ + tartrate ⇌ 2-hydroxy-3-oxosuccinate + H+ + NADH  (cytoplasm)

57. trans-aconitate 2-methyltransferase, EC 2.1.1.144
   S-adenosyl-L-methionine + trans-aconitate ⇌ (E)-3-(methoxycarbonyl)pent-2-enedioate + S-adenosyl-L-homocysteine  (cytoplasm)

58. UDP-glucose 4-epimerase, EC 5.1.3.2
   UDP-D-glucose ⇌ UDP-galactose  (cytoplasm)

59. putative alcohol dehydrogenase, EC 1.1.1.1
   acetaldehyde + H+ + NADH → ethanol + NAD+  (cytoplasm)

60. probable alcohol dehydrogenase, EC 1.1.1.1
   ethanol + NAD+ → acetaldehyde + H+ + NADH  (cytoplasm)

Subsystem: Other